toxoflavin biosynthesis in an organism or community that the file does not name
Subsystem of GCA_006742065.1 (dienerlab/2026_strain_course), a genome-scale metabolic model of an organism or community that the file does not name. It holds 5 reactions and 2 genes.

1. GTP 7,8-8,9-dihydrolase (diphosphate-forming), EC 3.5.4.25
   3 H2O + GTP → PPi + 3 H+ + Formate + 2,5-Diamino-6-(5'-phosphoribosylamino)-4-pyrimidineone  (cytosol)
   Genes: AP019716_1_2380

2. 2,5-Diamino-6-hydroxy-4-(5-phosphoribosylamino)-pyrimidine 2-aminohydrolase, EC 3.5.4.26
   H2O + H+ + 2,5-Diamino-6-(5'-phosphoribosylamino)-4-pyrimidineone → NH3 + 5-Amino-6--5-phosphoribosylaminouracil  (cytosol)
   Genes: AP019716_1_2382

3. 5-amino-6-(5-phosphoribitylamino)uracil:NADP+ 1'-oxidoreductase, EC 1.1.1.193
   NADP + 5-Amino-6--5-phosphoribitylaminouracil ⇌ H+ + NADPH + 5-Amino-6--5-phosphoribosylaminouracil  (cytosol)
   Genes: AP019716_1_2382

4. 2,5-diamino-6-ribitylamino-4(3H)-pyrimidinone 5'-phosphate deaminase, EC 3.5.4.26
   H2O + H+ + 2,5-diamino-6-ribitylamino-4(3H)-pyrimidinone 5'-phosphate → NH3 + 5-Amino-6--5-phosphoribitylaminouracil  (cytosol)
   Genes: AP019716_1_2382

5. pyrimidine phosphatase, EC 3.1.3.104
   H2O + 5-Amino-6--5-phosphoribitylaminouracil → Phosphate + 4--1-D-Ribitylamino-5-aminouracil  (cytosol)